KBase model GCF_001941345.1: Pantothenate and CoA biosynthesis
Organism: Corynebacterium stationis
11 reactions and 8 genes.
The model file names no subsystems; reactions are grouped by the subsystem or pathway that their identifiers have in BiGG, VMH, KEGG or MetaCyc, so a group may be only a fragment of its pathway.

reaction | equation | compartment | EC | gene rule | PMID
CoA:apo-[acyl-carrier-protein] pantetheinephosphotransferase | CoA + apo-ACP ⇌ Adenosine 3-5-bisphosphate + ACP | cytosol | 2.7.8.-, 2.7.8.7 | acpS | -
ATP:pantothenate 4'-phosphotransferase | ATP + PAN ⇌ ADP + H+ + 4-phosphopantothenate | cytosol | 2.7.1.33 | coaA | -
(R)-4'-Phosphopantothenate:L-cysteine ligase | CTP + L-Cysteine + 4-phosphopantothenate → PPi + CMP + 2 H+ + (R)-4'-Phosphopantothenoyl-L-cysteine | cytosol | 6.3.2.5 | coaBC | -
N-[(R)-4'-Phosphopantothenoyl]-L-cysteine carboxy-lyase | H+ + (R)-4'-Phosphopantothenoyl-L-cysteine → CO2 + Phosphopantetheine | cytosol | 4.1.1.36 | coaBC | -
ATP:pantetheine-4'-phosphate adenylyltransferase | ATP + Phosphopantetheine ⇌ PPi + Dephospho-CoA | cytosol | 2.7.7.3 | coaD | -
ATP:dephospho-CoA 3'-phosphotransferase | ATP + Dephospho-CoA → ADP + CoA + H+ | cytosol | 2.7.1.24 | coaE | -
(R)-4'-Phosphopantothenate:L-cysteine ligase | ATP + L-Cysteine + 4-phosphopantothenate → PPi + AMP + 2 H+ + (R)-4'-Phosphopantothenoyl-L-cysteine | cytosol | 6.3.2.5, 6.3.2.51 | coaBC | -
(R)-Pantoate:NADP+ 2-oxidoreductase | NADP + Pantoate ⇌ NADPH + H+ + 2-Dehydropantoate | cytosol | 1.1.1.169 | ilvC or CSTAT_RS10070 | -
2,3-Dihydroxy-3-methylbutanoate:NADP+ oxidoreductase (isomerizing) | NADPH + H+ + ALCTT ⇌ NADP + 2,3-Dihydroxy-isovalerate | cytosol | 1.1.1.86 | ilvC | -
2,3-Dihydroxy-3-methylbutanoate hydro-lyase | 2,3-Dihydroxy-isovalerate → H2O + 3-Methyl-2-oxobutanoate | cytosol | 4.2.1.9 | ilvD | -
5,10-Methylenetetrahydrofolate:3-methyl-2-oxobutanoate hydroxymethyltransferase | H2O + 3-Methyl-2-oxobutanoate + 5-10-Methylenetetrahydrofolate → Tetrahydrofolate + 2-Dehydropantoate | cytosol | 2.1.2.11 | - | -

Genes: coaBC, ilvD, coaE, coaD, acpS, coaA, ilvC, CSTAT_RS10070